A KEGG organism pathway
Organism: Bacillus thuringiensis HD-789 (Prokaryotes > Bacteria > Bacilli > Bacillus)
Derived from the reference map by orthology, which does not show that the pathway is active here.

Reactions:
  L-Tyrosine => L-Tyrosyl-tRNA(Tyr). ATP + L-Tyrosine + tRNA(Tyr) <=> AMP + Diphosphate + L-Tyrosyl-tRNA(Tyr) (R02918, EC 6.1.1.1). Catalysed by tyrosyl-tRNA synthetase: BTF1_23880, BTF1_21840.
  L-Alanine => L-Alanyl-tRNA. ATP + L-Alanine + tRNA(Ala) <=> AMP + Diphosphate + L-Alanyl-tRNA (R03038, EC 6.1.1.7). Catalysed by alanyl-tRNA synthetase: alaS (BTF1_20550), BTF1_16160, BTF1_32001.
  L-Arginine => L-Arginyl-tRNA(Arg). ATP + L-Arginine + tRNA(Arg) <=> AMP + Diphosphate + L-Arginyl-tRNA(Arg) (R03646, EC 6.1.1.19). Catalysed by arginyl-tRNA synthetase: argS (BTF1_25305), BTF1_08300.
  L-Aspartate => L-Aspartyl-tRNA(Asn). ATP + L-Aspartate + tRNA(Asn) <=> AMP + Diphosphate + L-Aspartyl-tRNA(Asn) (R03647, EC 6.1.1.23). Catalysed by nondiscriminating aspartyl-tRNA synthetase: aspC (BTF1_08350).
  L-Asparagine => L-Asparaginyl-tRNA(Asn). ATP + L-Asparagine + tRNA(Asn) <=> AMP + Diphosphate + L-Asparaginyl-tRNA(Asn) (R03648, EC 6.1.1.22). Catalysed by asparaginyl-tRNA synthetase: asnC (BTF1_21340).
  L-Asparaginyl-tRNA(Asn) => L-Aspartyl-tRNA(Asn). L-Asparaginyl-tRNA(Asn) + L-Glutamate + Orthophosphate + ADP <=> L-Aspartyl-tRNA(Asn) + L-Glutamine + ATP + H2O (R04212, EC 6.3.5.6). Catalysed by aspartyl-tRNA(Asn)/glutamyl-tRNA(Gln) amidotransferase subunit A: gatA (BTF1_27655); aspartyl-tRNA(Asn)/glutamyl-tRNA(Gln) amidotransferase subunit B: gatB (BTF1_27660); aspartyl-tRNA(Asn)/glutamyl-tRNA(Gln) amidotransferase subunit C: gatC (BTF1_27650).
  L-Cysteine => L-Cysteinyl-tRNA(Cys). ATP + L-Cysteine + tRNA(Cys) <=> AMP + Diphosphate + L-Cysteinyl-tRNA(Cys) (R03650, EC 6.1.1.16). Catalysed by cysteinyl-tRNA synthetase: cysS (BTF1_26470).
  L-Glutamate => L-Glutamyl-tRNA(Gln). ATP + L-Glutamate + tRNA(Gln) <=> AMP + Diphosphate + L-Glutamyl-tRNA(Gln) (R03651, EC 6.1.1.24). Catalysed by nondiscriminating glutamyl-tRNA synthetase: gltX (BTF1_26460).
  Glutaminyl-tRNA => L-Glutamyl-tRNA(Gln). Glutaminyl-tRNA + L-Glutamate + Orthophosphate + ADP <=> L-Glutamyl-tRNA(Gln) + L-Glutamine + ATP + H2O (R03905, EC 6.3.5.7). Catalysed by aspartyl-tRNA(Asn)/glutamyl-tRNA(Gln) amidotransferase subunit A: gatA; aspartyl-tRNA(Asn)/glutamyl-tRNA(Gln) amidotransferase subunit B: gatB; aspartyl-tRNA(Asn)/glutamyl-tRNA(Gln) amidotransferase subunit C: gatC.
  Glycine => Glycyl-tRNA(Gly). ATP + Glycine + tRNA(Gly) <=> AMP + Diphosphate + Glycyl-tRNA(Gly) (R03654, EC 6.1.1.14). Catalysed by glycyl-tRNA synthetase: BTF1_23100.
  L-Histidine => L-Histidyl-tRNA(His). ATP + L-Histidine + tRNA(His) <=> AMP + Diphosphate + L-Histidyl-tRNA(His) (R03655, EC 6.1.1.21). Catalysed by histidyl-tRNA synthetase: BTF1_13995, hisS (BTF1_20625).
  L-Isoleucine => L-Isoleucyl-tRNA(Ile). ATP + L-Isoleucine + tRNA(Ile) <=> AMP + Diphosphate + L-Isoleucyl-tRNA(Ile) (R03656, EC 6.1.1.5). Catalysed by isoleucyl-tRNA synthetase: ileS (BTF1_17770), ileS (BTF1_08330).
  L-Leucine => L-Leucyl-tRNA. ATP + L-Leucine + tRNA(Leu) <=> AMP + Diphosphate + L-Leucyl-tRNA (R03657, EC 6.1.1.4). Catalysed by leucyl-tRNA synthetase: leuS (BTF1_22250).
  L-Lysine => L-Lysyl-tRNA. ATP + L-Lysine + tRNA(Lys) <=> AMP + Diphosphate + L-Lysyl-tRNA (R03658, EC 6.1.1.6). Catalysed by lysyl-tRNA synthetase, class I: lysK (BTF1_10190); lysyl-tRNA synthetase, class II: lysS (BTF1_26410).
  L-Methionine => L-Methionyl-tRNA. ATP + L-Methionine + tRNA(Met) <=> AMP + Diphosphate + L-Methionyl-tRNA (R03659, EC 6.1.1.10). Catalysed by methionyl-tRNA synthetase: BTF1_26215, BTF1_23705.
  L-Methionyl-tRNA + 10-Formyltetrahydrofolate <=> Tetrahydrofolate + N-Formylmethionyl-tRNA (R03940, EC 2.1.2.9). Catalysed by methionyl-tRNA formyltransferase: fmt (BTF1_17625).
  L-Phenylalanine => L-Phenylalanyl-tRNA(Phe). ATP + L-Phenylalanine + tRNA(Phe) <=> AMP + Diphosphate + L-Phenylalanyl-tRNA(Phe) (R03660, EC 6.1.1.20). Catalysed by phenylalanyl-tRNA synthetase alpha chain: pheS (BTF1_21350); phenylalanyl-tRNA synthetase beta chain: pheT (BTF1_21345).
  L-Proline => L-Prolyl-tRNA(Pro). ATP + L-Proline + tRNA(Pro) <=> AMP + Diphosphate + L-Prolyl-tRNA(Pro) (R03661, EC 6.1.1.15). Catalysed by prolyl-tRNA synthetase: BTF1_28105, BTF1_17385.
  L-Serine => L-Seryl-tRNA(Ser). ATP + L-Serine + tRNA(Ser) <=> AMP + Diphosphate + L-Seryl-tRNA(Ser) (R03662, EC 6.1.1.11). Catalysed by seryl-tRNA synthetase: BTF1_26110.
  L-Threonine => L-Threonyl-tRNA(Thr). ATP + L-Threonine + tRNA(Thr) <=> AMP + Diphosphate + L-Threonyl-tRNA(Thr) (R03663, EC 6.1.1.3). Catalysed by threonyl-tRNA synthetase: thrS (BTF1_21420), BTF1_09115.
  L-Tryptophan => L-Tryptophanyl-tRNA(Trp). ATP + L-Tryptophan + tRNA(Trp) <=> AMP + Diphosphate + L-Tryptophanyl-tRNA(Trp) (R03664, EC 6.1.1.2). Catalysed by tryptophanyl-tRNA synthetase: BTF1_14145, BTF1_03635.
  L-Valine => L-Valyl-tRNA(Val). ATP + L-Valine + tRNA(Val) <=> AMP + Diphosphate + L-Valyl-tRNA(Val) (R03665, EC 6.1.1.9). Catalysed by valyl-tRNA synthetase: valS (BTF1_20895).
  L-Aspartate => L-Aspartyl-tRNA(Asp). tRNA(Asp) + L-Aspartate + ATP <=> L-Aspartyl-tRNA(Asp) + Diphosphate + AMP (R05577, EC 6.1.1.12, 6.1.1.23). Catalysed by aspartyl-tRNA synthetase: aspS (BTF1_20620); nondiscriminating aspartyl-tRNA synthetase: aspC.
  L-Glutamate => L-Glutamyl-tRNA(Glu). tRNA(Glu) + L-Glutamate + ATP <=> L-Glutamyl-tRNA(Glu) + Diphosphate + AMP (R05578, EC 6.1.1.24). Catalysed by nondiscriminating glutamyl-tRNA synthetase: gltX.
  L-Serine => L-Seryl-tRNA(Sec). ATP + L-Serine + tRNA(Sec) <=> AMP + Diphosphate + L-Seryl-tRNA(Sec) (R08218, EC 6.1.1.11). Catalysed by seryl-tRNA synthetase: BTF1_26110.
  L-Seryl-tRNA(Sec) => L-Selenocysteinyl-tRNA(Sec). L-Seryl-tRNA(Sec) + Selenophosphoric acid <=> L-Selenocysteinyl-tRNA(Sec) + Orthophosphate (R08219, EC 2.9.1.1). Catalysed by L-seryl-tRNA(Ser) seleniumtransferase: BTF1_22860.

Other genes on the map:
  BTF1_t28277: tRNA-Ala [K14218]
  BTF1_t28227: tRNA-Ala [K14218]
  BTF1_t28295: tRNA-Ala [K14218]
  BTF1_t28167: tRNA-Ala [K14218]
  BTF1_t28163: tRNA-Arg [K14219]
  BTF1_t28315: tRNA-Arg [K14219]
  BTF1_t28273: tRNA-Arg [K14219]
  BTF1_t28231: tRNA-Arg [K14219]
  BTF1_t31807: tRNA-Arg [K14219]
  BTF1_t28197: tRNA-Arg [K14219]
  BTF1_t31811: tRNA-Arg [K14219]
  BTF1_t28245: tRNA-Arg [K14219]
  BTF1_t28117: tRNA-Asn [K14220]
  BTF1_t28279: tRNA-Asn [K14220]
  BTF1_t28297: tRNA-Asn [K14220]
  BTF1_t28185: tRNA-Asn [K14220]
  BTF1_t28205: tRNA-Asn [K14220]
  BTF1_t31789: tRNA-Asn [K14220]
  BTF1_t28127: tRNA-Asp [K14221]
  BTF1_t28323: tRNA-Asp [K14221]
  BTF1_t28249: tRNA-Asp [K14221]
  BTF1_t28175: tRNA-Asp [K14221]
  BTF1_t28217: tRNA-Asp [K14221]
  BTF1_t28307: tRNA-Asp [K14221]
  BTF1_t31813: tRNA-Asp [K14221]
  BTF1_t28143: tRNA-Cys [K14222]
  BTF1_t31795: tRNA-Cys [K14222]
  BTF1_t28139: tRNA-Gln [K14223]
  BTF1_t28289: tRNA-Gln [K14223]
  BTF1_t28153: tRNA-Gln [K14223]
  BTF1_t28309: tRNA-Gln [K14223]
  BTF1_t31805: tRNA-Gln [K14223]
  BTF1_t28121: tRNA-Glu [K14224]
  BTF1_t28301: tRNA-Glu [K14224]
  BTF1_t28283: tRNA-Glu [K14224]
  BTF1_t28259: tRNA-Glu [K14224]
  BTF1_t28251: tRNA-Glu [K14224]
  BTF1_t28201: tRNA-Glu [K14224]
  BTF1_t28187: tRNA-Glu [K14224]
  BTF1_t31801: tRNA-Glu [K14224]
  BTF1_t28141: tRNA-Gly [K14225]
  BTF1_t28269: tRNA-Gly [K14225]
  BTF1_t28235: tRNA-Gly [K14225]
  BTF1_t28159: tRNA-Gly [K14225]
  BTF1_t28293: tRNA-Gly [K14225]
  BTF1_t28147: tRNA-Gly [K14225]
  BTF1_t28199: tRNA-Gly [K14225]
  BTF1_t28209: tRNA-Gly [K14225]
  BTF1_t28319: tRNA-Gly [K14225]
  BTF1_t31797: tRNA-Gly [K14225]
  BTF1_t28137: tRNA-His [K14226]
  BTF1_t28239: tRNA-His [K14226]
  BTF1_t28183: tRNA-Ile [K14227]
  BTF1_t28207: tRNA-Ile [K14227]
  BTF1_t28157: tRNA-Leu [K14228]
  BTF1_t28237: tRNA-Leu [K14228]
  BTF1_t28267: tRNA-Leu [K14228]
  BTF1_t28161: tRNA-Leu [K14228]
  BTF1_t28233: tRNA-Leu [K14228]
  BTF1_t28271: tRNA-Leu [K14228]
  BTF1_t28313: tRNA-Leu [K14228]
  BTF1_t31791: tRNA-Leu [K14228]
  BTF1_t28145: tRNA-Leu [K14228]
  BTF1_t28155: tRNA-Lys [K14229]
  BTF1_t28253: tRNA-Lys [K14229]
  BTF1_t28291: tRNA-Lys [K14229]
  BTF1_t28265: tRNA-Lys [K14229]
  BTF1_t28211: tRNA-Lys [K14229]
  BTF1_t28311: tRNA-Lys [K14229]
  BTF1_t28195: tRNA-Met [K14230]
  BTF1_t28223: tRNA-Met [K14230]
  BTF1_t28225: tRNA-Met [K14230]
  BTF1_t28257: tRNA-Met [K14230]
  BTF1_t28219: tRNA-Met [K14230]
  BTF1_t28305: tRNA-Met [K14230]
  BTF1_t28321: tRNA-Met [K14230]
  BTF1_t28173: tRNA-Met [K14230]
  BTF1_t28125: tRNA-Met [K14230]
  BTF1_t28191: tRNA-Met [K14230]
  BTF1_t28193: tRNA-Met [K14230]
  BTF1_t31803: tRNA-Met [K14230]
  BTF1_t28129: tRNA-Phe [K14231]
  BTF1_t28177: tRNA-Phe [K14231]
  BTF1_t28215: tRNA-Phe [K14231]
  BTF1_t28247: tRNA-Phe [K14231]
  BTF1_t28165: tRNA-Pro [K14232]
  BTF1_t28275: tRNA-Pro [K14232]
  BTF1_t28229: tRNA-Pro [K14232]
  BTF1_t28317: tRNA-Pro [K14232]
  BTF1_t31809: tRNA-Pro [K14232]
  BTF1_t28255: tRNA-Ser [K14233]
  BTF1_t28221: tRNA-Ser [K14233]
  BTF1_t28171: tRNA-Ser [K14233]
  BTF1_t28169: tRNA-Ser [K14233]
  BTF1_t28299: tRNA-Ser [K14233]
  BTF1_t28203: tRNA-Ser [K14233]
  BTF1_t28119: tRNA-Ser [K14233]
  BTF1_t31821: tRNA-Ser [K14233]
  BTF1_t31793: tRNA-Ser [K14233]
  BTF1_t28241: tRNA-Thr [K14234]
  BTF1_t28263: tRNA-Thr [K14234]
  BTF1_t28213: tRNA-Thr [K14234]
  BTF1_t28131: tRNA-Thr [K14234]
  BTF1_t28179: tRNA-Thr [K14234]
  BTF1_t28281: tRNA-Thr [K14234]
  BTF1_t31815: tRNA-Thr [K14234]
  BTF1_t28135: tRNA-Trp [K14235]
  BTF1_t28181: tRNA-Trp [K14235]
  BTF1_t31819: tRNA-Trp [K14235]
  BTF1_t28133: tRNA-Tyr [K14236]
  BTF1_t28287: tRNA-Tyr [K14236]
  BTF1_t28151: tRNA-Tyr [K14236]
  BTF1_t31817: tRNA-Tyr [K14236]
  BTF1_t28123: tRNA-Val [K14237]
  BTF1_t28285: tRNA-Val [K14237]
  BTF1_t28261: tRNA-Val [K14237]
  BTF1_t28303: tRNA-Val [K14237]
  BTF1_t28243: tRNA-Val [K14237]
  BTF1_t28149: tRNA-Val [K14237]
  BTF1_t28189: tRNA-Val [K14237]

Name of this pathway: Aminoacyl-tRNA biosynthesis - Bacillus thuringiensis HD-789
KEGG pathway btn00970
Class: Genetic Information Processing > Translation
